L-tyrosine degradation III in an organism or community that the file does not name
Subsystem of B_producta (DriesClose/Validation-PaRMMoSaHN), a genome-scale metabolic model of an organism or community that the file does not name. It holds 20 reactions and 10 genes.

1. L-Tryptophan:2-oxoglutarate aminotransferase (rxn00483_c0), EC 2.6.1.1, 2.6.1.57, 2.6.1.27
   2-Oxoglutarate + L-Tryptophan <-> L-Glutamate + Indolepyruvate  (cytosol)
   Genes: OCPOBL_02380 or OCPOBL_04985

2. L-Phenylalanine:2-oxoglutarate aminotransferase (rxn00493_c0), EC 2.6.1.1, 2.6.1.57, 2.6.1.27
   2-Oxoglutarate + L-Phenylalanine <-> L-Glutamate + Phenylpyruvate  (cytosol)
   Genes: OCPOBL_02380 or OCPOBL_04985

3. 5-Hydroxy-L-tryptophan:2-oxoglutarate aminotransferase (rxn01947_c0), EC 2.6.1.1, 2.6.1.57, 2.6.1.27
   2-Oxoglutarate + 5-Hydroxy-L-tryptophan <-> L-Glutamate + 5-Hydroxyindolepyruvate  (cytosol)
   Genes: OCPOBL_02380 or OCPOBL_04985

4. Ethanol:NAD+ oxidoreductase (rxn00543_c0), EC 1.1.1.1
   NAD + Ethanol <-> H+ + NADH + Acetaldehyde  (cytosol)
   Genes: OCPOBL_15640

5. Glycerol:NAD+ oxidoreductase (rxn00763_c0), EC 1.1.1.1
   NAD + Glycerol <-> H+ + NADH + D-Glyceraldehyde  (cytosol)
   Genes: OCPOBL_05505 or OCPOBL_15640 or OCPOBL_23490

6. Retinol:NAD+ oxidoreductase (rxn01530_c0), EC 1.1.1.1
   NAD + Retinol <-> H+ + NADH + Retinal  (cytosol)
   Genes: OCPOBL_15640

7. Propane-1,3-diol:NAD+ 1-oxidoreductase (rxn01710_c0), EC 1.1.1.1
   H+ + NADH + Propanal <-> NAD + Optal  (cytosol)
   Genes: OCPOBL_06500 or OCPOBL_08295 or OCPOBL_14770 or OCPOBL_15640 or OCPOBL_18875 or OCPOBL_27465

8. Phenylethylalcohol:NAD+ oxidoreductase (rxn01902_c0), EC 1.1.1.1
   NAD + 2-phenylethanol <-> H+ + NADH + alpha-Tolualdehyde  (cytosol)
   Genes: OCPOBL_15640

9. 4-Hydroxyphenylethanol:NAD+ oxidoreductase (rxn02996_c0), EC 1.1.1.1
   NAD + Tyrosol <-> H+ + NADH + 4-Hydroxyphenylacetaldehyde  (cytosol)
   Genes: OCPOBL_15640

10. rxn03282 (rxn03282_c0), EC 1.1.1.1
   NAD + 5beta-Cholestane-3alpha,7alpha,26-triol <-> H+ + NADH + 3alpha,7alpha-Dihydroxy-5beta-cholestan-26-al  (cytosol)
   Genes: OCPOBL_15640

11. 3,4-Dihydroxyphenylethyleneglycol:NAD+ oxidoreductase (rxn03333_c0), EC 1.1.1.1
   NAD + 3,4-Dihydroxyphenylethyleneglycol <-> H+ + NADH + 3,4-Dihydroxymandelaldehyde  (cytosol)
   Genes: OCPOBL_15640

12. 3-Methylbutanol:NAD(P) oxidoreductase (rxn03955_c0), EC 1.1.1.1
   NAD + Isoamyl alcohol <-> H+ + NADH + 3-Methylbutanal  (cytosol)
   Genes: OCPOBL_15640

13. 1-hydroxymethylnaphthalene:NAD+ oxidoreductase (rxn04726_c0), EC 1.1.1.1
   NAD + 1-Naphthalenemethanol <-> H+ + NADH + 1-Naphthaldehyde  (cytosol)
   Genes: OCPOBL_15640

14. (2-naphthyl)methanol:NAD+ oxidoreductase (rxn04736_c0), EC 1.1.1.1
   NAD + (2-Naphthyl)methanol <-> H+ + NADH + 2-Naphthaldehyde  (cytosol)
   Genes: OCPOBL_15640

15. Trichloroethanol:NAD+ oxidoreductase (rxn04908_c0), EC 1.1.1.1
   H+ + NADH + Chloral hydrate -> H2O + NAD + Trichloroethanol  (cytosol)
   Genes: OCPOBL_15640

16. alcophosphamide:NAD+ oxidoreductase (rxn11809_c0), EC 1.1.1.1
   H+ + NADH + Aldophosphamide <-> NAD + Alcophosphamide  (cytosol)
   Genes: OCPOBL_15640

17. 2-phenyl-1,3-propanediol monocarbamate:NAD+ oxidoreductase (rxn11834_c0), EC 1.1.1.1
   NAD + 2-Phenyl-1,3-propanediol monocarbamate <-> H+ + NADH + 3-Carbamoyl-2-phenylpropionaldehyde  (cytosol)
   Genes: OCPOBL_15640

18. 4-hydroxy-5-phenyltetrahydro-1,3-oxazin-2-one:NAD+ oxidoreductase (rxn11838_c0), EC 1.1.1.1
   NAD + 4-Hydroxy-5-phenyltetrahydro-1,3-oxazin-2-one <-> H+ + NADH + 5-Phenyl-1,3-oxazinane-2,4-dione  (cytosol)
   Genes: OCPOBL_15640

19. trans-3-Chloro-2-propene-1-ol:NAD+ oxidoreductase (rxn14054_c0), EC 1.1.1.1
   NAD + trans-3-Chloro-2-propene-1-ol <-> H+ + NADH + 3-Chloroallyl aldehyde  (cytosol)
   Genes: OCPOBL_15640

20. cis-3-Chloro-2-propene-1-ol:NAD+ oxidoreductase (rxn14089_c0), EC 1.1.1.1
   NAD + cis-3-Chloro-2-propene-1-ol <-> H+ + NADH + cis-3-Chloroallyl aldehyde  (cytosol)
   Genes: OCPOBL_15640